Glyoxylate and dicarboxylate metabolism in Halothermothrix orenii (strain H 168 / OCM 544 / DSM 9562)
Subsystem of Path2Models BMID000000140719, a genome-scale metabolic model of Halothermothrix orenii (strain H 168 / OCM 544 / DSM 9562). It holds 14 reactions and 18 genes.
The model assigns no subsystems; reactions are grouped by the KEGG pathway of their KEGG reaction, so a group may be only a fragment of its pathway. Arrows are two-way because the pipeline did not curate directions.

- H2O + cis-aconitate(3-) <-> isocitrate(3-) in the intracellular. isocitrate hydro-lyase (cis-aconitate-forming) (EC 4.2.1.3), encoded by Hore_21050.
- H2O + cis-aconitate(3-) <-> citrate in the intracellular. citrate hydro-lyase (cis-aconitate-forming) (EC 4.2.1.3, 4.2.1.4), encoded by Hore_21050 or MetaCyc_GHB1_1132_MONOMER.
- H2O + acetyl-CoA(4-) + oxaloacetate <-> H(+) + CoA + citrate in the intracellular. acetyl-CoA:oxaloacetate C-acetyltransferase (thioester-hydrolysing) (EC 2.3.3.1, 2.3.3.3, 4.1.3.7), encoded by Hore_04670 or Hore_04680 or Hore_04690.
- H(+) + L-glutamine zwitterion + ADP + phosphate <-> NH4(+) + ATP + L-glutamate in the intracellular. L-Glutamate:ammonia ligase (ADP-forming) (EC 6.3.1.2), encoded by Hore_21290 or MetaCyc_GHB1_2204_MONOMER.
- glycine + (6S)-5,6,7,8-tetrahydrofolate + NAD(+) <-> NADH(2-) + CO(2) + NH4(+) + (6R)-5,10-methylenetetrahydrofolate in the intracellular. glycine synthase (EC 1.4.4.2, 1.8.1.4, 2.1.2.10), encoded by Hore_23430 or Hore_23440 or MetaCyc_GHB1_2173_MONOMER.
- formate + NAD(+) <-> NADH(2-) + CO(2) in the intracellular. Formate:NAD+ oxidoreductase (EC 1.2.1.2), no gene assigned.
- H(+) + NADH(2-) + glyoxylate <-> glycolate + NAD(+) in the intracellular. Glycolate:NAD+ oxidoreductase (EC 1.1.1.26, 1.1.1.29, 1.1.1.79), encoded by MetaCyc_GHB1_2260_MONOMER.
- H(+) + NADH(2-) + oxaloacetate <-> NAD(+) + (S)-malate in the intracellular. (S)-malate:NAD+ oxidoreductase (EC 1.1.1.299, 1.1.1.37, 1.1.1.38), encoded by MetaCyc_GHB1_1678_MONOMER.
- (6R)-5,10-methylenetetrahydrofolate + H2O + glycine <-> L-serine + (6S)-5,6,7,8-tetrahydrofolate in the intracellular. 5,10-Methylenetetrahydrofolate:glycine hydroxymethyltransferase (EC 2.1.2.1), encoded by Hore_16130 or Hore_23440 or MetaCyc_GHB1_1677_MONOMER.
- L-serine + glyoxylate <-> glycine + 3-hydroxypyruvate in the intracellular. L-Serine:glyoxylate aminotransferase (EC 2.6.1.45), encoded by Hore_16130.
- H2O + 10-formyltetrahydrofolate(2-) <-> H(+) + formate + (6S)-5,6,7,8-tetrahydrofolate in the intracellular. 10-Formyltetrahydrofolate amidohydrolase (EC 3.5.1.10), no gene assigned.
- H(+) + L-kynurenine zwitterion + formate <-> N-formyl-L-kynurenine zwitterion + H2O in the intracellular. N-Formyl-L-kynurenine amidohydrolase (EC 3.5.1.9), encoded by Hore_16260.
- H(+) + 3-phospho-D-glycerate + ADP <-> D-glycerate + ATP in the intracellular. ATP:(R)-glycerate 3-phosphotransferase (EC 2.7.1.31), encoded by Hore_22950 or MetaCyc_GHB1_2371_MONOMER.
- 2 H2O + dioxygen <-> 2 hydrogen peroxide in the intracellular. hydrogen-peroxide:hydrogen-peroxide oxidoreductase (EC 1.11.1.21, 1.11.1.6), encoded by MetaCyc_GHB1_422_MONOMER.

Genes: Hore_21050, MetaCyc_GHB1_1132_MONOMER, Hore_21290, MetaCyc_GHB1_2204_MONOMER, Hore_22950, MetaCyc_GHB1_2371_MONOMER, Hore_16130, Hore_23440, MetaCyc_GHB1_1677_MONOMER, Hore_16260, Hore_23430, MetaCyc_GHB1_2173_MONOMER, Hore_04670, Hore_04680, Hore_04690, MetaCyc_GHB1_2260_MONOMER, MetaCyc_GHB1_422_MONOMER, MetaCyc_GHB1_1678_MONOMER